Valine, leucine and isoleucine biosynthesis - Halomonas sp. H10-59
KEGG pathway hahq00290
Organism: Halomonas sp. H10-59 (Prokaryotes > Bacteria > other Gammaproteobacteria > Oceanospirillales)
Derived from the reference map by orthology, which does not show that the pathway is active here.
Only part of this genome's gene assignments is listed here.
Class: Metabolism > Amino acid metabolism

[Reactions]
  Pyruvate => (S)-2-Acetolactate. (S)-2-Acetolactate + CO2 <=> 2 Pyruvate (R00226, EC 2.2.1.6). Catalysed by acetolactate synthase I/II/III large subunit: NFG57_17810; acetolactate synthase I/III small subunit: ilvN (NFG57_17805).
  2-Oxobutanoate => (S)-2-Aceto-2-hydroxybutanoate. Pyruvate + 2-Oxobutanoate <=> (S)-2-Aceto-2-hydroxybutanoate + CO2 (R08648, EC 2.2.1.6). Catalysed by acetolactate synthase I/II/III large subunit: NFG57_17810; acetolactate synthase I/III small subunit: ilvN.

[Modules complete in this genome]
  Isoleucine biosynthesis, threonine => 2-oxobutanoate => isoleucine (M00570)
